Folate metabolism in Enterococcus faecium UAA430
Subsystem of AGORA2 Enterococcus faecium UAA430, a genome-scale metabolic model of Enterococcus faecium UAA430, version 2.01. It holds 11 reactions and 12 genes.

1. Meso-diaminopimelate D-dehydrogenase, EC 1.4.1.16
   meso-2,6-Diaminoheptanedioate + Water + Nicotinamide adenine dinucleotide phosphate <=> proton + L-2-Amino-6-oxopimelate + Nicotinamide adenine dinucleotide phosphate - reduced + Ammonium  (cytosol)
   Genes: 1158638.3.2306.peg
   MetaNetX MNXR93769

2. dihydrofolate synthase, EC 6.3.2.12
   ATP + Dihydropteroate + L-glutamate => ADP + 7,8-Dihydrofolate + proton + hydrogenphosphate  (cytosol)
   Genes: 1158638.3.688_11_19.peg
   MetaNetX MNXR32670

3. dihydrofolate reductase, EC 1.5.1.3
   7,8-Dihydrofolate + Nicotinamide adenine dinucleotide phosphate <=> Folate + Nicotinamide adenine dinucleotide phosphate - reduced  (cytosol)
   Genes: UIW_RS11295 or UIW_RS08565 or UIW_RS07960
   MetaNetX MNXR2269

4. Dihydrofolate Reductase, EC 1.5.1.3
   7,8-Dihydrofolate + proton + Nicotinamide adenine dinucleotide phosphate - reduced <=> Nicotinamide adenine dinucleotide phosphate + 5,6,7,8-Tetrahydrofolate  (cytosol)
   Genes: 1158638.3.1057_12.peg or 1158638.3.1632_12.peg or 1158638.3.933_12.peg
   Rhea 15012; KEGG R00939; MetaNetX MNXR97401

5. TetrahydrofolateL-glutamate gamma-ligase (ADP-forming), EC 6.3.2.17
   ATP + L-glutamate + 5,6,7,8-Tetrahydrofolate => ADP + proton + hydrogenphosphate + Tetrahydrofolyl-[Glu](2)  (cytosol)
   Genes: 1158638.3.688_11_19.peg
   MetaNetX MNXR82872

6. Formate-Tetrahydrofolate Ligase, EC 6.3.2.17
   ATP + Formate + 5,6,7,8-Tetrahydrofolate => 10-Formyltetrahydrofolate + ADP + hydrogenphosphate  (cytosol)
   Genes: UIW_RS10230
   MetaNetX MNXR2319

7. Folylpolyglutamate Synthetase (10Fthf), EC 6.3.2.17
   10-Formyltetrahydrofolate + ATP + 4 L-glutamate => 10-formyltetrahydrofolate-[Glu](5) + ADP + 3 Water + proton + hydrogenphosphate  (cytosol)
   Genes: UIW_RS06735 and UIW_RS06735
   MetaNetX MNXR81305

8. Methenyltetrahydrofolate Cyclohydrolase, EC 3.5.4.9
   Water + 5,10-Methenyltetrahydrofolate <=> 10-Formyltetrahydrofolate + proton  (cytosol)
   Genes: UIW_RS10230 or (UIW_RS07160 and UIW_RS07160)
   Rhea 23703; KEGG R01655; MetaNetX MNXR101748

9. 5-Formethyltetrahydrofolate Cyclo-Ligase, EC 6.3.3.2
   5-formyltetrahydrofolate(2-) + ATP => ADP + 5,10-Methenyltetrahydrofolate + hydrogenphosphate  (cytosol)
   Genes: UIW_RS08590
   Rhea 10491; KEGG R02301; MetaNetX MNXR99668

10. Methylenetetrahydrofolate Dehydrogenase (NADP), EC 1.5.1.5
   5,10-Methylenetetrahydrofolate + Nicotinamide adenine dinucleotide phosphate <=> 5,10-Methenyltetrahydrofolate + Nicotinamide adenine dinucleotide phosphate - reduced  (cytosol)
   Genes: UIW_RS07160 and UIW_RS07160
   Rhea 22815; KEGG R01220; MetaNetX MNXR101749

11. methylenetetrahydrofolate reductase NADPH2, EC 1.5.1.20
   5-Methyltetrahydrofolate + Nicotinamide adenine dinucleotide phosphate <=> 2 proton + 5,10-Methylenetetrahydrofolate + Nicotinamide adenine dinucleotide phosphate - reduced  (cytosol)
   MetaNetX MNXR3645

Genes: 1158638.3.2306.peg, UIW_RS11295, UIW_RS08565, UIW_RS07960, 1158638.3.1057_12.peg, 1158638.3.1632_12.peg, 1158638.3.933_12.peg, 1158638.3.688_11_19.peg, UIW_RS06735, UIW_RS08590, UIW_RS10230, UIW_RS07160